NT5004 (franciscozorrilla/melanie_screen_GEMs): Amino acids and related molecules
Organism: an organism or community that the file does not name
6 reactions and 3 genes.
The model file names no subsystems; reactions are grouped by the subsystem or pathway that their identifiers have in BiGG, VMH, KEGG or MetaCyc, so a group may be only a fragment of its pathway.

1. Imidazole glycerol 3 phosphate synthase (IG3PS_1), EC 2.4.2.-, 4.1.3.-, 4.3.2.
   L-Glutamine + 5-[(5-phospho-1-deoxyribulos-1-ylamino)methylideneamino]-1-(5-phosphoribosyl)imidazole-4-carboxamide → 5-Amino-1-(5-Phospho-D-ribosyl)imidazole-4-carboxamide + D-erythro-1-(Imidazol-4-yl)glycerol 3-phosphate + L-Glutamate + 2 H+  (cytosol)
   Genes: NZ_CP040530_1_4111

2. Imidazolonepropionase (IZPN_1), EC 3.5.2, 3.5.2.7
   H2O + 4-Imidazolone-5-propanoate → N-Formimidoyl-L-glutamate  (cytosol)
   Genes: NZ_CP040530_1_548

3. L methionine S oxide reductase  trdrd (METSR_S1), EC 1.8.4.13, 1.8.4.14
   Reduced thioredoxin + L Methionine S oxide → H2O + L-Methionine + Oxidized thioredoxin  (cytosol)

4. L methionine R oxide  H2O2 (METSR_R2)
   Hydrogen peroxide + L-Methionine → H2O + L methionine R oxide  (cytosol)
   Genes: NZ_CP040530_1_356

5. L methionine R oxide reductase  trdrd (METSR_R1)
   Reduced thioredoxin + L methionine R oxide → H2O + L-Methionine + Oxidized thioredoxin  (cytosol)
   Genes: NZ_CP040530_1_356

6. 5 deoxyribos 5 ylhomocysteinase (RHCYS), EC 4.4.1.21
   H2O + S-Ribosyl-L-homocysteine → L-Homocysteine + D-Ribose  (cytosol)

Genes: NZ_CP040530_1_4111, NZ_CP040530_1_548, NZ_CP040530_1_356